Path2Models BMID000000140838: Lysine biosynthesis
Organism: Coprothermobacter proteolyticus (strain ATCC 35245 / DSM 5265 / BT)
8 reactions and 13 genes.
The model assigns no subsystems; reactions are grouped by the KEGG pathway of their KEGG reaction, so a group may be only a fragment of its pathway. Arrows are two-way because the pipeline did not curate directions.

1. ATP:L-aspartate 4-phosphotransferase (MNXR861_i), EC 2.7.2.4
   ATP + L-aspartate(1-) <=> 4-phosphonato-L-aspartic acid(2-) + ADP  (intracellular)
   Genes: COPRO5265_0015 or MetaCyc_GH7M_14_MONOMER
   KEGG R00480

2. L-Aspartate-4-semialdehyde:NADP+ oxidoreductase (phosphorylating) (MNXR832_i), EC 1.2.1.11
   H(+) + 4-phosphonato-L-aspartic acid(2-) + NADPH <=> L-aspartate 4-semialdehyde + NADP(+) + phosphate  (intracellular)
   Genes: COPRO5265_0019 or MetaCyc_GH7M_19_MONOMER
   KEGG R02291

3. L-aspartate-4-semialdehyde hydro-lyase [adding pyruvate and cyclizing; (2S,4S)-4-hydroxy-2,3,4,5-tetrahydrodipicolinate-forming] (MNXR61396_i), EC 4.3.3.-, 4.3.3.7
   pyruvate + L-aspartate 4-semialdehyde <=> H(+) + H2O + (4S)-4-hydroxy-2,3,4,5-tetrahydro-(2S)-dipicolinate  (intracellular)
   Genes: COPRO5265_1180 or MetaCyc_GH7M_1170_MONOMER
   KEGG R10147

4. L-homoserine:NADP+ oxidoreductase (MNXR3045_i), EC 1.1.1.3
   H(+) + L-aspartate 4-semialdehyde + NADPH <=> L-homoserine zwitterion + NADP(+)  (intracellular)
   Genes: MetaCyc_GH7M_14_MONOMER
   KEGG R01775

5. UDP-N-acetylmuramoyl-L-alanyl-D-glutamyl-meso-2,6-diaminoheptanedioate:D-alanyl-D-alanine ligase(ADP-forming) (MNXR5251_i), EC 6.3.2.10, 6.3.2.15
   H(+) + UDP-N-acetylmuramoyl-L-alanyl-D-glutamyl-6-carboxy-L-lysyl-D-alanyl-D-alanine + ADP + phosphate <=> UDP-N-acetylmuramoyl-L-alanyl-D-gamma-glutamyl-meso-2,6-diaminoheptanedioate(4-) + ATP + D-alanyl-D-alanine  (intracellular)
   Genes: COPRO5265_0672 or MetaCyc_GH7M_665_MONOMER
   KEGG R04617

6. UDP-N-acetylmuramoyl-L-alanyl-D-glutamate:(L)-meso-2,6-diaminoheptanedioate gamma-ligase (ADP-forming) (MNXR5186_i), EC 6.3.2.13
   H(+) + UDP-N-acetylmuramoyl-L-alanyl-D-gamma-glutamyl-meso-2,6-diaminoheptanedioate(4-) + ADP + phosphate <=> ATP + meso-2,6-diaminopimelic acid dizwitterion + UDP-N-acetylmuramoyl-L-alanyl-D-glutamate(4-)  (intracellular)
   Genes: COPRO5265_1137 or MetaCyc_GH7M_1128_MONOMER
   KEGG R02788

7. N-Succinyl-LL-2,6-diaminoheptanedioate amidohydrolase (MNXR4792_i), EC 3.5.1.18
   succinate(2-) + (2S,6S)-2,6-diaminopimelic acid dizwitterion <=> N-(3-carboxylatopropionyl)-LL-2,6-diaminopimelate(2-) + H2O  (intracellular)
   Genes: COPRO5265_0246 or COPRO5265_1515
   KEGG R02734

8. L-2-aminoadipate:2-oxoglutarate aminotransferase (MNXR30562_i), EC 2.6.1.39
   2-oxoglutarate + L-2-aminoadipate <=> 2-oxoadipate(2-) + L-glutamate  (intracellular)
   Genes: COPRO5265_0556
   KEGG R01939